S9_minglc_871_04-11-2021 (andreas-wagner-uzh/community-assembly-2022): Phenylalanine, tyrosine and tryptophan biosynthesis
Organism: an organism or community that the file does not name
5 reactions.
The model file names no subsystems; reactions are grouped by the subsystem or pathway that their identifiers have in BiGG, VMH, KEGG or MetaCyc, so a group may be only a fragment of its pathway.

reaction | equation | compartment | EC | gene rule | PMID
L-quinate:NADP+ 3-oxidoreductase | NADP + quin <-> NADPH + H+ + 3dhq | cytosol | - | - | -
Prephenate:NADP+ oxidoreductase(decarboxylating) | NADP + pphn <-> NADPH + CO2 + H+ + p-hydroxyphenylpyruvate | cytosol | - | - | -
Chorismate pyruvate-lyase (amino-accepting) | NH3 + chor -> H2O + Pyruvate + anth | cytosol | - | - | -
Shikimate:pyrroloquinoline-quinone 5-oxidoreductase | Pyrroloquinoline-quinone + skm <-> PQQH2 + 3dhsk | cytosol | - | - | -
3-Dehydroshikimate hydro-lyase | 3dhsk <-> H2O + Protocatechuate | cytosol | - | - | -